One subsystem of modelManoli (SBGlab/Plastic_degradation_FLYCOP_II), a genome-scale metabolic model of Pseudomonas putida KT2440: 7 reactions and 11 genes.
The model file names no subsystems; reactions are grouped by the subsystem or pathway that their identifiers have in BiGG, VMH, KEGG or MetaCyc, so a group may be only a fragment of its pathway.

- H [periplasm] + L_Glutamate [periplasm] -> H [cytosol] + L_Glutamate [cytosol]. L glutamate transport via proton symport reversible periplasm, encoded by PP_0137.
- ATP [cytosol] + H2O [cytosol] + Mn2 [periplasm] -> ADP [cytosol] + H [cytosol] + Phosphate [cytosol] + Mn2 [cytosol]. manganese transport via ABC system periplasm, encoded by PP_3801 and PP_3802 and PP_3803.
- H [periplasm] + Sodium [cytosol] <-> H [cytosol] + Sodium [periplasm]. sodium proton antiporter HNA is 11 periplasm, encoded by PP_1587 or PP_4974.
- Phenylacetic_acid [extracellular space] <-> Phenylacetic_acid [periplasm]. Phenylacetic acid transport via outer membrane porin, encoded by PP_3271.
- 3 Sodium [periplasm] + Phosphate [periplasm] -> Phosphate [cytosol] + 3 Sodium [cytosol]. phosphate transport inout via three Na symporter periplasm, encoded by PP_0145. Closed in the default model.
- H [periplasm] + L_Proline [periplasm] -> H [cytosol] + L_Proline [cytosol]. L proline transport in via proton symport periplam, encoded by PP_2914 or PP_5031 or PP_1059.
- H [periplasm] + Uridine [periplasm] <-> H [cytosol] + Uridine [cytosol]. uridine transport in via proton symport reversible periplasm, no gene assigned.

Genes: PP_0137, PP_3801, PP_3802, PP_3803, PP_1587, PP_4974, PP_3271, PP_0145, PP_2914, PP_5031, PP_1059

Subsystem: Transport, periplasmatic